SRR9274669.asm1 (Gibbons-Lab/2021_microbiome_course_data): Central Metabolism
Organism: an organism or community that the file does not name
7 reactions and 8 genes.
The model file names no subsystems; reactions are grouped by the subsystem or pathway that their identifiers have in BiGG, VMH, KEGG or MetaCyc, so a group may be only a fragment of its pathway.

1. 1,3-propanediol dehydrogenase (13PPDH), EC 1.1.1.202
   3-Hydroxypropanal + H+ + NADH ⇌ 1,3-Propanediol + NAD+  (cytosol)
   Genes: k141_129_13
   Rhea 23188, 23189; KEGG R03119; MetaNetX MNXR94691

2. Isobutyryl-CoA mutase (IBTMr), EC 5.4.99.13
   Butanoyl-CoA ⇌ Isobutyryl-CoA  (cytosol)
   Genes: k141_218_25
   Rhea 13141, 13142; KEGG R01181; MetaNetX MNXR100777

3. Inositol 2-dehydrogenase (INS2D), EC 1.1.1.18
   Myo-Inositol + NAD+ → 2-Inosose + H+ + NADH  (cytosol)
   Genes: k141_116_14
   Rhea 16949, 16950; KEGG R01183; MetaNetX MNXR100842

4. 3-oxoacid CoA-transferase (Succinyl-CoA: acetoacetate) (OCOAT1), EC 2.8.3.5
   Acetoacetate + Succinyl-CoA ⇌ Acetoacetyl-CoA + Succinate  (cytosol)
   Genes: k141_209_15
   Rhea 25480, 25481; KEGG R00410; MetaNetX MNXR102148

5. Fumarate reductase / succinate dehydrogenase (irreversible) (periplasmic, membrane potential dissipating) (FRD2rpp)
   2 H+ [periplasm] + Menaquinone 8 [cytosol] + Succinate [cytosol] → Fumarate [cytosol] + 2 H+ [cytosol] + Menaquinol 8 [cytosol]
   Genes: k141_39_2 and k141_39_3 and k141_39_4
   MetaNetX MNXR99638

6. Pyruvate,phosphate dikinase. (PPDK), EC 2.7.9.1
   ATP + Phosphate + Pyruvate → AMP + H+ + Phosphoenolpyruvate + Diphosphate  (cytosol)
   Genes: k141_73_19
   Rhea 10756, 10757; KEGG R00206; MetaNetX MNXR103107

7. Vinylacetyl-CoA Delta-isomerase (VACOAI), EC 5.3.3.3
   Vinylacetyl-CoA ⇌ Crotonoyl-CoA  (cytosol)
   Rhea 10572, 10573; KEGG R03031; MetaNetX MNXR105181

Genes: k141_129_13, k141_39_2, k141_39_3, k141_39_4, k141_218_25, k141_116_14, k141_209_15, k141_73_19